# Cardiolipin Biosynthesis CL(a-13:0/a-15:0/a-17:0/18:2(9Z,11Z))[rac] (SMP0359901)

Organism: Homo sapiens
Category: Metabolite Pathway / Metabolic

## Reactions among these elements
1. Dihydroxyacetone phosphate + NADH => Glycerol 3-phosphate + NAD; enzyme: Glycerol-3-phosphate dehydrogenase [NAD(+)], cytoplasmic (GPD1)
2. Anteisotridecanoyl-CoA + Glycerol 3-phosphate => Coenzyme A + LysoPA(a-13:0/0:0); enzyme: Glycerol-3-phosphate acyltransferase (GPAM)
3. LysoPA(a-13:0/0:0) + Anteisopentadecanoyl-CoA => PA(a-13:0/a-15:0) + Coenzyme A; enzyme: 1-Acyl-sn-glycerol-3-phosphate acyltransferase epsilon (AGPAT5)
4. Cytidine triphosphate + PA(a-13:0/a-15:0) => Pyrophosphate + CDP-DG(a-13:0/a-15:0); enzyme: Phosphatidate cytidylyltransferase 2 (CDS2)
5. CDP-DG(a-13:0/a-15:0) + Glycerol 3-phosphate => PGP(a-13:0/a-15:0) + Cytidine monophosphate; enzyme: CDP-diacylglycerol--glycerol-3-phosphate 3-phosphatidyltransferase, mitochondrial (PGS1)

## Proteins
Glycerol-3-phosphate dehydrogenase [NAD(+)], cytoplasmic (GPD1, P21695); 1-Acyl-sn-glycerol-3-phosphate acyltransferase epsilon (AGPAT5, Q9NUQ2); Phosphatidate cytidylyltransferase 2 (CDS2, O95674); CDP-diacylglycerol--glycerol-3-phosphate 3-phosphatidyltransferase, mitochondrial (PGS1, Q32NB8); Phosphatidylglycerophosphatase and protein-tyrosine phosphatase 1 (PTPMT1, Q8WUK0); Cardiolipin synthase (CRLS1, Q9UJA2); Glycerol-3-phosphate acyltransferase

## Genes in the diagram
GPAM

## Metabolites
Anteisopentadecanoyl-CoA; Anteisotridecanoyl-CoA; CDP-DG(a-13:0/a-15:0); CDP-DG(a-17:0/18:2(9Z,11Z)); Coenzyme A; Cytidine monophosphate; Cytidine triphosphate; Dihydroxyacetone phosphate; Glycerol 3-phosphate; Hydrogen Ion; LysoPA(a-13:0/0:0); NAD; NADH; PA(a-13:0/a-15:0); PG(16:0/16:0); PGP(a-13:0/a-15:0); Phosphate; Pyrophosphate; Water

## Description
Cardiolipin (CL) is an important component of the inner mitochondrial membrane where it constitutes about 20% of the total lipid composition. It is essential for the optimal function of numerous enzymes that are involved in mitochondrial energy metabolism (Wikipedia). Cardiolipin biosynthesis occurs mainly in the mitochondria, but there also exists an alternative synthesis route for CDP-diacylglycerol that takes place in the endoplasmic reticulum. This second route may supplement this pathway. All membrane-localized enzymes are coloured dark green in the image. First, dihydroxyacetone phosphate (or glycerone phosphate) from glycolysis is used by the cytosolic enzyme glycerol-3-phosphate dehydrogenase [NAD(+)] to synthesize sn-glycerol 3-phosphate. Second, the mitochondrial outer membrane enzyme glycerol-3-phosphate acyltransferase esterifies an acyl-group to the sn-1 position of sn-glycerol 3-phosphate to form 1-acyl-sn-glycerol 3-phosphate (lysophosphatidic acid or LPA). Third, the enzyme 1-acyl-sn-glycerol-3-phosphate acyltransferase converts LPA into phosphatidic acid (PA or 1,2-diacyl-sn-glycerol 3-phosphate) by esterifying an acyl-group to the sn-2 position of the glycerol backbone. PA is then transferred to the inner mitochondrial membrane to continue cardiolipin synthesis. Fourth, magnesium-dependent phosphatidate cytidylyltransferase catalyzes the conversion of PA into CDP-diacylglycerol. Fifth, CDP-diacylglycerol--glycerol-3-phosphate 3-phosphatidyltransferase synthesizes phosphatidylglycerophosphate (PGP). Sixth, phosphatidylglycerophosphatase and protein-tyrosine phosphatase dephosphorylates PGP to form phosphatidylglycerol (PG). Last, cardiolipin synthase catalyzes the synthesis of cardiolipin by transferring a phosphatidyl group from a second CDP-diacylglycerol to PG. It requires a divalent metal cation cofactor.

## References
PMID 16678169, PMID 21173190, PMID 22409430, PMID 18238778, PMID 24549054, PMID 7772607, PMID 14702039, PMID 17974005